TCA cycle III (animals) in an organism or community that the file does not name
Subsystem of filtered-Reactions.tbl (DriesClose/Validation-PaRMMoSaHN), a genome-scale metabolic model of an organism or community that the file does not name. It holds 8 reactions and 5 genes.

1. (S)-malate hydro-lyase (fumarate-forming), EC 4.2.1.2
   L-Malate ⇌ H2O + Fumarate  (cytosol)
   Genes: EGBHEG_02865 or EGBHEG_15415 or EGBHEG_15620
   KEGG R01082; MetaNetX MNXR99705

2. citrate hydroxymutase, EC 4.2.1.3, 4.2.1.4
   Citrate ⇌ Isocitrate  (cytosol)
   Genes: EGBHEG_22805 or EGBHEG_23950
   KEGG R01324; MetaNetX MNXR95384

3. isocitrate hydro-lyase (cis-aconitate-forming), EC 4.2.1.3, 4.2.1.4
   Isocitrate ⇌ H2O + cis-Aconitate  (cytosol)
   Genes: EGBHEG_22805 or EGBHEG_23950
   KEGG R01900; MetaNetX MNXR95387

4. citrate hydro-lyase (cis-aconitate-forming), EC 4.2.1.3, 4.2.1.4
   Citrate ⇌ H2O + cis-Aconitate  (cytosol)
   Genes: EGBHEG_22805 or EGBHEG_23950
   KEGG R01325; MetaNetX MNXR95386

5. isocitrate hydro-lyase (cis-aconitate-forming), EC 4.2.1.3, 4.2.1.4
   D-threo-Isocitric acid ⇌ H2O + cis-Aconitate  (cytosol)
   Genes: EGBHEG_22805 or EGBHEG_23950

6. isocitrate hydro-lyase (cis-aconitate-forming), EC 4.2.1.3, 4.2.1.4
   D-erythro-Isocitric acid ⇌ H2O + cis-Aconitate  (cytosol)
   Genes: EGBHEG_22805 or EGBHEG_23950

7. citrate hydroxymutase, EC 4.2.1.3, 4.2.1.4
   Citrate ⇌ D-threo-Isocitric acid  (cytosol)
   Genes: EGBHEG_22805 or EGBHEG_23950

8. citrate hydroxymutase, EC 4.2.1.3, 4.2.1.4
   Citrate ⇌ D-erythro-Isocitric acid  (cytosol)
   Genes: EGBHEG_22805 or EGBHEG_23950

Genes: EGBHEG_02865, EGBHEG_15415, EGBHEG_15620, EGBHEG_22805, EGBHEG_23950